Cardiolipin Biosynthesis CL(i-13:0/15:0/24:0/a-25:0) (SMP0680318)

Organism: Rattus norvegicus
Category: Metabolite Pathway / Metabolic
Propagated by homology from SMP0232769

Summary
Cardiolipin (CL) is an important component of the inner mitochondrial membrane where it constitutes about 20% of the total lipid composition. It is essential for the optimal function of numerous enzymes that are involved in mitochondrial energy metabolism (Wikipedia). Cardiolipin biosynthesis occurs mainly in the mitochondria, but there also exists an alternative synthesis route for CDP-diacylglycerol that takes place in the endoplasmic reticulum. This second route may supplement this pathway. All membrane-localized enzymes are coloured dark green in the image. First, dihydroxyacetone phosphate (or glycerone phosphate) from glycolysis is used by the cytosolic enzyme glycerol-3-phosphate dehydrogenase [NAD(+)] to synthesize sn-glycerol 3-phosphate. Second, the mitochondrial outer membrane enzyme glycerol-3-phosphate acyltransferase esterifies an acyl-group to the sn-1 position of sn-glycerol 3-phosphate to form 1-acyl-sn-glycerol 3-phosphate (lysophosphatidic acid or LPA). Third, the enzyme 1-acyl-sn-glycerol-3-phosphate acyltransferase converts LPA into phosphatidic acid (PA or 1,2-diacyl-sn-glycerol 3-phosphate) by esterifying an acyl-group to the sn-2 position of the glycerol backbone. PA is then transferred to the inner mitochondrial membrane to continue cardiolipin synthesis. Fourth, magnesium-dependent phosphatidate cytidylyltransferase catalyzes the conversion of PA into CDP-diacylglycerol. Fifth, CDP-diacylglycerol--glycerol-3-phosphate 3-phosphatidyltransferase synthesizes phosphatidylglycerophosphate (PGP). Sixth, phosphatidylglycerophosphatase and protein-tyrosine phosphatase dephosphorylates PGP to form phosphatidylglycerol (PG). Last, cardiolipin synthase catalyzes the synthesis of cardiolipin by transferring a phosphatidyl group from a second CDP-diacylglycerol to PG. It requires a divalent metal cation cofactor.

References
PMID 15057822, PMID 22673903, PMID 15489334, PMID 15632090